Cell wall biosynthesis in Escherichia coli MP021552 12
Subsystem of AGORA2 Escherichia coli MP021552 12, a genome-scale metabolic model of Escherichia coli MP021552 12, version 2.01. It holds 49 reactions and 41 genes.

1. R07384
   CMP + 2 H+ + Plasmenylethanolamine <-> 1-Alkenyl-2-acylglycerol + CDP-ethanolamine(1-)  (cytosol)
   Genes: WP_000964131.1 or ECMP02155212_RS25120
   MetaNetX MNXR17268

2. CDP-glycerol polyglycerophosphate glycerophosphotransferase
   N-Acetyl-beta-D-mannosaminyl-1,4-N-acetyl-D- glucosaminyldiphosphoundecaprenol + 45 CDPglycerol <-> 45 CMP + 45 H+ + Prenol-45n teichoic acid  (cytosol)
   Genes: ECMP02155212_RS00770 and unknown gene
   MetaNetX MNXR28650

3. Ethanolamine ammonia-lyase, EC 4.3.1.7
   Ethanolamine -> Acetaldehyde + Ammonium  (cytosol)
   Genes: ECMP02155212_RS12445 or (ECMP02155212_RS12450 or WP_000372364.1) or (ECMP02155212_RS18585 or WP_001680970.1)
   Rhea 15316; KEGG R00749; MetaNetX MNXR97968

4. Ethanolamine phosphorylase, EC 4.99.1.-
   Ethanolamine + phosphate -> (2-Aminoethyl)phosphonate + Hydrogen peroxide  (cytosol)
   Genes: ECMP02155212_RS07925
   MetaNetX MNXR15609

5. glucosamine-1-phosphate N-acetyltransferase, EC 2.3.1.157
   Acetyl-CoA + D-Glucosamine 1-phosphate -> N-Acetyl-D-glucosamine 1-phosphate + CoA + H+  (cytosol)
   Genes: 1116135.3.4249_5_4.peg
   MetaNetX MNXR2417

6. glutamine synthetase (uaaAgld), EC 6.3.1.2
   ATP + Ammonium + Undecaprenyl-diphospho-N-acetylmuramoyl-(N-acetylglucosamine)-L-alanyl-D-glutamyl-L-lysyl-D-alanyl-D-alanine -> ADP + H+ + phosphate + Undecaprenyl-diphospho-N-acetylmuramoyl-(N-acetylglucosamine)-L-alanyl-D-glutaminyl-L-lysyl-D-alanyl-D-alanine  (cytosol)
   Genes: ECMP02155212_RS05330
   MetaNetX MNXR83019

7. 3-hydroxybutyryl-CoA dehydrogenase, EC 1.1.1.157
   3-hydroxyadipyl-CoA + NAD+ -> 2 H+ + NADH + 3-Oxoadipyl-CoA  (cytosol)

8. Hexadecanoyl(palmitoyl)-glycerol-3-phosphate O-acyltransferase
   Glycerol 3-phosphate + fa6coa,Iso-C16:0 CoA Isohexadecanoyl-CoA <-> 1-hexadecanoyl-sn-glycerol 3-phosphate + CoA  (cytosol)
   Genes: (WP_001272796.1 or ECMP02155212_RS04415) or (ECMP02155212_RS19175 and ECMP02155212_RS09360)
   MetaNetX MNXR80496

9. phosphoglucosamine mutase, EC 5.4.2.10
   D-Glucosamine 1-phosphate <-> D-Glucosamine 6-phosphate  (cytosol)
   Genes: 1116135.3.3640_3.peg
   MetaNetX MNXR4183

10. Stearoyl-glycerol-3-phosphate O-acyltransferase
   Glycerol 3-phosphate + Stearoyl-CoA (n-C18:0CoA) -> 1-octadecanoyl-sn-glycerol 3-phosphate + CoA  (cytosol)
   Genes: (WP_001272796.1 or ECMP02155212_RS04415) or (ECMP02155212_RS09360 and ECMP02155212_RS19175)
   MetaNetX MNXR92341

11. Tetradecanoyl-CoA(myristoyl)-glycerol-3-phosphate O-acyltransferase
   Glycerol 3-phosphate + Tetradecanoyl-CoA (n-C14:0CoA) <-> 1-tetradecanoyl-sn-glycerol 3-phosphate + CoA  (cytosol)
   Genes: (WP_001272796.1 or ECMP02155212_RS04415) or (ECMP02155212_RS09360 and ECMP02155212_RS19175)
   MetaNetX MNXR28660

12. dTDP-4-amino-4,6-dideoxy-D-glucose transaminase, EC 2.6.1.59
   dTDP-4-dehydro-6-deoxy-alpha-D-glucose(2-) + L-glutamate -> 2-Oxoglutarate + dTDP-4-amino-4,6-dideoxy-D-galactose  (cytosol)
   Genes: ECMP02155212_RS05695
   MetaNetX MNXR76035

13. dTDP-4-amino-4,6-dideoxy-D-glucose acetyltransferase, EC 2.3.1.210
   Acetyl-CoA + dTDP-4-amino-4,6-dideoxy-D-galactose -> CoA + dTDP-4-acetamido-4,6-dideoxy-D-galactose + H+  (cytosol)
   Genes: ECMP02155212_RS05700
   MetaNetX MNXR94268

14. DTDP-4-Dehydrorhamnose 3, 5-Epimerase, EC 5.1.3.13
   dTDP-4-dehydro-6-deoxy-alpha-D-glucose(2-) -> dTDP-4-dehydro-6-deoxy-L-mannose(2-)  (cytosol)
   Genes: WP_001471760.1 or ECMP02155212_RS00780 or WP_001471776.1 or ECMP02155212_RS14505
   MetaNetX MNXR74752

15. myristoyl-lipoteichoic acid synthesis (n=24), linked, unsubstituted, EC 2.7.8.12
   24 CDPglycerol + Diglucosyl-1,2 dimyristoylglycerol <-> 24 CMP + 24 H+ + Myristoyllipoteichoic acid (n=24), linked, unsubstituted  (cytosol)
   Genes: ECMP02155212_RS00770
   MetaNetX MNXR28747

16. myristoyl-lipoteichoic acid synthesis (n=24), linked, N-acetylglucosamine substituted, EC 2.7.8.-
   Myristoyllipoteichoic acid (n=24), linked, unsubstituted + 24 UDP-N-acetyl-alpha-D-glucosamine(2-) <-> 24 H+ + Myristoyllipoteichoic acid (n=24), linked, N-acetyl-D-glucosamine + 24 UDP  (cytosol)
   Genes: ECMP02155212_RS05730
   MetaNetX MNXR67455

17. palmitoyl-lipoteichoic acid synthesis (n=24), linked, unsubstituted, EC 2.7.8.12
   24 CDPglycerol + Diglucosyl-1,2 dipalmitoylglycerol <-> 24 CMP + 24 H+ + Palmitoyllipoteichoic acid (n=24), linked, unsubstituted  (cytosol)
   Genes: ECMP02155212_RS00770
   MetaNetX MNXR28746

18. palmitoyl-lipoteichoic acid synthesis (n=24), linked, N-acetylglucosamine substituted, EC 2.7.8.-
   Palmitoyllipoteichoic acid (n=24), linked, unsubstituted + 24 UDP-N-acetyl-alpha-D-glucosamine(2-) <-> 24 H+ + Palmitoyllipoteichoic acid (n=24), linked, N-acetyl-D-glucosamine + 24 UDP  (cytosol)
   Genes: ECMP02155212_RS05730
   MetaNetX MNXR67454

19. stearoyl-lipoteichoic acid synthesis (n=24), linked, unsubstituted, EC 2.7.8.12
   24 CDPglycerol + Diglucosyl-1,2 distearoylglycerol <-> 24 CMP + 24 H+ + Stearoyllipoteichoic acid (n=24), linked, unsubstituted  (cytosol)
   Genes: ECMP02155212_RS00770
   MetaNetX MNXR28748

20. stearoyl-lipoteichoic acid synthesis (n=24), linked, N-acetylglucosamine substituted, EC 2.7.8.-
   Stearoyllipoteichoic acid (n=24), linked, unsubstituted + 24 UDP-N-acetyl-alpha-D-glucosamine(2-) <-> 24 H+ + Stearoyllipoteichoic acid (n=24), linked, N-acetyl-D-glucosamine + 24 UDP  (cytosol)
   Genes: ECMP02155212_RS05730
   MetaNetX MNXR67456

21. anteisopentadecanoyl-lipoteichoic acid synthesis (n=24), linked, unsubstituted, EC 2.7.8.12
   24 CDPglycerol + Diglucosyl-1,2 dianteisopentadecanoylglycerol <-> Anteisopentadecanoyllipoteichoic acid (n=24), linked, unsubstituted + 24 CMP + 24 H+  (cytosol)
   Genes: ECMP02155212_RS00770
   MetaNetX MNXR28753

22. anteisopentadecanoyl-lipoteichoic acid synthesis (n=24), linked, N-acetylglucosamine substituted, EC 2.7.8.-
   Anteisopentadecanoyllipoteichoic acid (n=24), linked, unsubstituted + 24 UDP-N-acetyl-alpha-D-glucosamine(2-) <-> Anteisopentadecanoyllipoteichoic acid (n=24), linked, N-acetyl-D-glucosamine + 24 H+ + 24 UDP  (cytosol)
   Genes: ECMP02155212_RS05730
   MetaNetX MNXR67461

23. anteisoheptadecanoyl-lipoteichoic acid synthesis (n=24), linked, unsubstituted, EC 2.7.8.12
   24 CDPglycerol + Diglucosyl-1,2 dianteisoheptadecanoylglycerol <-> Anteisoheptadecanoyllipoteichoic acid (n=24), linked, unsubstituted + 24 CMP + 24 H+  (cytosol)
   Genes: ECMP02155212_RS00770
   MetaNetX MNXR28750

24. anteisoheptadecanoyl-lipoteichoic acid synthesis (n=24), linked, N-acetylglucosamine substituted, EC 2.7.8.-
   Anteisoheptadecanoyllipoteichoic acid (n=24), linked, unsubstituted + 24 UDP-N-acetyl-alpha-D-glucosamine(2-) <-> Anteisoheptadecanoyllipoteichoic acid (n=24), linked, N-acetyl-D-glucosamine + 24 H+ + 24 UDP  (cytosol)
   Genes: ECMP02155212_RS05730
   MetaNetX MNXR67458

25. isotetradecanoyl-lipoteichoic acid synthesis (n=24), linked, unsubstituted, EC 2.7.8.12
   24 CDPglycerol + Diglucosyl-1,2 diisotetradecanoylglycerol <-> 24 CMP + 24 H+ + Isotetradecanoyllipoteichoic acid (n=24), linked, unsubstituted  (cytosol)
   Genes: ECMP02155212_RS00770
   MetaNetX MNXR28751

26. isotetradecanoyl-lipoteichoic acid synthesis (n=24), linked, N-acetylglucosamine substituted, EC 2.7.8.-
   Isotetradecanoyllipoteichoic acid (n=24), linked, unsubstituted + 24 UDP-N-acetyl-alpha-D-glucosamine(2-) <-> 24 H+ + Isotetradecanoyllipoteichoic acid (n=24), linked, N-acetyl-D-glucosamine + 24 UDP  (cytosol)
   Genes: ECMP02155212_RS05730
   MetaNetX MNXR67459

27. isopentadecanoyl-lipoteichoic acid synthesis (n=24), linked, unsubstituted, EC 2.7.8.12
   24 CDPglycerol + Diglucosyl-1,2 diisopentadecanoylglycerol <-> 24 CMP + 24 H+ + Isopentadecanoyllipoteichoic acid (n=24), linked, unsubstituted  (cytosol)
   Genes: ECMP02155212_RS00770
   MetaNetX MNXR28752

28. isopentadecanoyl-lipoteichoic acid synthesis (n=24), linked, N-acetylglucosamine substituted, EC 2.7.8.-
   Isopentadecanoyllipoteichoic acid (n=24), linked, unsubstituted + 24 UDP-N-acetyl-alpha-D-glucosamine(2-) <-> 24 H+ + Isopentadecanoyllipoteichoic acid (n=24), linked, N-acetyl-D-glucosamine + 24 UDP  (cytosol)
   Genes: ECMP02155212_RS05730
   MetaNetX MNXR67460

29. isohexadecanoyl-lipoteichoic acid synthesis (n=24), linked, unsubstituted, EC 2.7.8.12
   24 CDPglycerol + Diglucosyl-1,2 diisohexadecanoylglycerol <-> 24 CMP + 24 H+ + Isohexadecanoyllipoteichoic acid (n=24), linked, unsubstituted  (cytosol)
   Genes: ECMP02155212_RS00770
   MetaNetX MNXR28754

30. isohexadecanoyl-lipoteichoic acid synthesis (n=24), linked, N-acetylglucosamine substituted, EC 2.7.8.-
   Isohexadecanoyllipoteichoic acid (n=24), linked, unsubstituted + 24 UDP-N-acetyl-alpha-D-glucosamine(2-) <-> 24 H+ + Isohexadecanoyllipoteichoic acid (n=24), linked, N-acetyl-D-glucosamine + 24 UDP  (cytosol)
   Genes: ECMP02155212_RS05730
   MetaNetX MNXR67462

31. isoheptadecanoyl-lipoteichoic acid synthesis (n=24), linked, unsubstituted, EC 2.7.8.12
   24 CDPglycerol + Diglucosyl-1,2 diisoheptadecanoylglycerol <-> 24 CMP + 24 H+ + Isoheptadecanoyllipoteichoic acid (n=24), linked, unsubstituted  (cytosol)
   Genes: ECMP02155212_RS00770
   MetaNetX MNXR28749

32. isoheptadecanoyl-lipoteichoic acid synthesis (n=24), linked, N-acetylglucosamine substituted, EC 2.7.8.-
   Isoheptadecanoyllipoteichoic acid (n=24), linked, unsubstituted + 24 UDP-N-acetyl-alpha-D-glucosamine(2-) <-> 24 H+ + Isoheptadecanoyllipoteichoic acid (n=24), linked, N-acetyl-D-glucosamine + 24 UDP  (cytosol)
   Genes: ECMP02155212_RS05730
   MetaNetX MNXR67457

33. UDP-N-acetylenolpyruvoylglucosamine reductase, EC 1.1.1.158
   H+ + NADPH + UDP-N-acetyl-3-O-(1-carboxyvinyl)-D-glucosamine -> NADP+ + UDP-N-acetylmuramate  (cytosol)
   Genes: WP_001016666.1 or ECMP02155212_RS24555
   MetaNetX MNXR55988

34. UDP-N-acetylmuramoyl-L-alanine synthetase, EC 6.3.2.8
   L-alanine + ATP + UDP-N-acetylmuramate -> ADP + H+ + phosphate + UDP-N-acetylmuramoyl-L-alanine  (cytosol)
   Genes: ECMP02155212_RS25100 or (WP_000919231.1 or WP_000044868.1)
   MetaNetX MNXR55986

35. UDP-N-acetylmuramoyl-L-alanyl-D-glutamate synthetase, EC 6.3.2.9
   ATP + D-Glutamate + UDP-N-acetylmuramoyl-L-alanine -> ADP + H+ + phosphate + UDP-N-acetylmuramoyl-L-alanyl-D-glutamate  (cytosol)
   Genes: ECMP02155212_RS25115
   MetaNetX MNXR5205

36. UDP-N-acetylmuramoyl-L-alanyl-D-glutamate:L-lysine ligase
   ATP + L-lysine + UDP-N-acetylmuramoyl-L-alanyl-D-glutamate <-> ADP + H+ + phosphate + UDP-N-acetylmuramoyl-L-alanyl-alpha-D-glutamyl-L-lysine  (cytosol)
   Genes: ECMP02155212_RS10230 or WP_000192748.1

37. UDP-N-acetylmuramoyl-L-alanyl-D-glutamyl-meso-2,6-diaminopimelate synthetase, EC 6.3.2.13
   meso-2,6-Diaminoheptanedioate + ATP + UDP-N-acetylmuramoyl-L-alanyl-D-glutamate -> ADP + H+ + phosphate + UDP-N-acetylmuramoyl-L-alanyl-D-gamma-glutamyl-meso-2,6-diaminopimelate  (cytosol)
   Genes: ECMP02155212_RS25130
   MetaNetX MNXR5186

38. UDP-N-acetylmuramoyl-L-alanyl-D-glutamyl-meso-2,6-diaminopimeloyl-D-alanyl-D-alanine synthetase, EC 6.3.2.15
   D-Alanyl-D-alanine + ATP + UDP-N-acetylmuramoyl-L-alanyl-D-gamma-glutamyl-meso-2,6-diaminopimelate -> ADP + H+ + phosphate + UDP-N-acetylmuramoyl-L-alanyl-D-glutamyl-meso-2,6-diaminopimeloyl-D-alanyl-D-alanine  (cytosol)
   MetaNetX MNXR5251

39. phospho-N-acetylmuramoyl-pentapeptide-transferase (meso-2,6-diaminopimelate), EC 2.7.8.13
   Undecaprenyl phosphate + UDP-N-acetylmuramoyl-L-alanyl-D-glutamyl-meso-2,6-diaminopimeloyl-D-alanyl-D-alanine -> Undecaprenyl-diphospho-N-acetylmuramoyl-L-alanyl-D-glutamyl-meso-2,6-diaminopimeloyl-D-alanyl-D-alanine + UMP  (cytosol)
   Genes: WP_000964131.1 or ECMP02155212_RS25120
   MetaNetX MNXR4101

40. UDP-N-acetylglucosamine-N-acetylmuramyl-(pentapeptide)pyrophosphoryl-undecaprenol N-acetylglucosamine transferase, EC 2.4.1.227
   UDP-N-acetyl-alpha-D-glucosamine(2-) + Undecaprenyl-diphospho-N-acetylmuramoyl-L-alanyl-D-glutamyl-meso-2,6-diaminopimeloyl-D-alanyl-D-alanine -> H+ + Undecaprenyl-diphospho-N-acetylmuramoyl-(N-acetylglucosamine)-L-ala-D-glu-meso-2,6-diaminopimeloyl-D-ala-D-ala + UDP  (cytosol)
   Genes: WP_000016559.1 or ECMP02155212_RS25105
   MetaNetX MNXR55985

41. glutamine synthetase (uaagmda), EC 6.3.1.2
   ATP + Ammonium + Undecaprenyl-diphospho-N-acetylmuramoyl-(N-acetylglucosamine)-L-ala-D-glu-meso-2,6-diaminopimeloyl-D-ala-D-ala -> ADP + H+ + phosphate + Undecaprenyl-diphospho-N-acetylmuramoyl-(N-acetylglucosamine)-L-alanyl-D-glutaminyl-meso-2,6-diaminopimeloyl-D-alanyl-D-alanine  (cytosol)
   Genes: ECMP02155212_RS05330
   MetaNetX MNXR83021

42. Peptidoglycan subunit synthesis
   Peptidoglycan polymer (n-1 subunits) + H+ + Undecaprenyl-diphospho-N-acetylmuramoyl-(N-acetylglucosamine)-L-ala-D-glu-meso-2,6-diaminopimeloyl-D-ala-D-ala -> Peptidoglycan polymer (n subunits) + CO2 + Undecaprenyl diphosphate  (cytosol)
   Genes: ECMP02155212_RS24820 or ECMP02155212_RS07795
   MetaNetX MNXR67415

43. undecaprenyl-diphosphatase, EC 3.6.1.27
   H2O + Undecaprenyl diphosphate -> H+ + phosphate + Undecaprenyl phosphate  (cytosol)
   Genes: WP_001324525.1 or WP_001305111.1 or ECMP02155212_RS09370
   MetaNetX MNXR55989

44. UDP-N-acetylglucosamine:undecaprenylphosphate N-acetylglucosamine -1-phosphate transferase, EC 2.7.8.33
   UDP-N-acetyl-alpha-D-glucosamine(2-) + Undecaprenyl phosphate -> UMP + Undecaprenyl diphospho N-acetyl-glucosamine  (cytosol)
   Genes: ECMP02155212_RS05730
   MetaNetX MNXR81467

45. phospho-N-acetylmuramoyl-pentapeptide-transferase (gamma-glutamate), EC 2.7.8.13
   UDP-N-acetylmuramoyl-L-alanyl-gamma-D-glutamyl-L-lysyl-D-alanyl-D-alanine + Undecaprenyl phosphate -> Undecaprenyl-diphospho-N-acetylmuramoyl-L-alanyl-gamma-D-glutamyl-L-lysyl-D-alanyl-D-alanine + UMP  (cytosol)
   Genes: WP_000964131.1 or ECMP02155212_RS25120
   MetaNetX MNXR55822

46. UDP-N-acetylglucosamine-N-acetylmuramyl-(pentapeptide)pyrophosphoryl-undecaprenol N-acetylglucosamine transferase, EC 2.4.1.227
   Undecaprenyl-diphospho-N-acetylmuramoyl-L-alanyl-gamma-D-glutamyl-L-lysyl-D-alanyl-D-alanine + UDP-N-acetyl-alpha-D-glucosamine(2-) -> H+ + Undecaprenyl-diphospho-N-acetylmuramoyl-(N-acetylglucosamine)-L-alanyl-gamma-D-glutamyl-L-lysyl-D-alanyl-D-alanine + UDP  (cytosol)
   Genes: WP_000016559.1 or ECMP02155212_RS25105
   MetaNetX MNXR55984

47. glutamine synthetase (uaaGgla), EC 6.3.1.2
   ATP + Ammonium + Undecaprenyl-diphospho-N-acetylmuramoyl-(N-acetylglucosamine)-L-alanyl-gamma-D-glutamyl-L-lysyl-D-alanyl-D-alanine -> ADP + H+ + phosphate + Undecaprenyl-diphospho-N-acetylmuramoyl-(N-acetylglucosamine)-L-alanyl-D-isoglutaminyl-L-lysyl-D-alanyl-D-alanine  (cytosol)
   Genes: ECMP02155212_RS05330
   MetaNetX MNXR83020

48. Undecaprenyl diphosphate synthase, EC 2.5.1.31
   Farnesyl diphosphate + 8 Isopentenyl diphosphate -> 8 Diphosphate + Undecaprenyl diphosphate  (cytosol)
   Genes: ECMP02155212_RS24705
   MetaNetX MNXR55990

49. URFGTT, EC 2.1.1.-
   2-Octaprenyl-6-methoxy-1,4-benzoquinone + S-Adenosyl-L-methionine -> 2-Octaprenyl-3-methyl-6-methoxy-1,4-benzoquinone + S-Adenosyl-L-homocysteine + H+  (cytosol)
   Genes: 1116135.3.4343_13.peg
   MetaNetX MNXR56039